One subsystem of Escherichia coli str. K-12 substr. MG1655 (brsynth/rpExtractSink), a genome-scale metabolic model of Escherichia coli K-12: 4 reactions and 4 genes.
The model file names no subsystems; reactions are grouped by the subsystem or pathway that their identifiers have in BiGG, VMH, KEGG or MetaCyc, so a group may be only a fragment of its pathway.

- D-mannonate -> H2O + 2-dehydro-3-deoxy-D-gluconate in the cytoplasm. R9D79890B (EC 4.2.1.8), encoded by UXUA_ECOLI.
- ATP + 2-dehydro-3-deoxy-D-gluconate -> H(+) + 2-dehydro-3-deoxy-6-phospho-D-gluconate + ADP in the cytoplasm. R7358338A (EC 2.7.1.178, 2.7.1.45), encoded by KDGK_ECOLI.
- 2-dehydro-3-deoxy-6-phospho-D-gluconate -> pyruvate + D-glyceraldehyde 3-phosphate in the cytoplasm. R6BE75EA (EC 4.1.2.14, 4.1.2.55), encoded by ALKH_ECOLI.
- D-mannonate + NAD(+) <-> H(+) + NADH + D-fructuronate in the cytoplasm. RE0DA8F34 (EC 1.1.1.57), encoded by UXUB_ECOLI.

Subsystem: metacyc:D-fructuronate degradation